A KEGG organism pathway
Organism: Limnohabitans sp. 103DPR2 (Prokaryotes > Bacteria > Betaproteobacteria > Limnohabitans)
The steps and any description are KEGG's general ones. This genome's genes are matched to them by orthology.

[Reactions]
- 1,2-Dichloroethane => 2-Chloroethanol. 1,2-Dichloroethane + H2O <=> 2-Chloroethanol + Hydrochloric acid (R05284, EC 3.8.1.5). Catalysed by haloalkane dehalogenase: dhlA (L103DPR2_01777), dhmA (L103DPR2_02525).
- Chloroacetaldehyde => Chloroacetic acid. Chloroacetaldehyde + NAD+ + H2O <=> Chloroacetic acid + NADH + H+ (R05286, EC 1.2.1.3). Catalysed by aldehyde dehydrogenase (NAD+): puuC (L103DPR2_01550).
- Chloroacetic acid => Glycolate. Chloroacetic acid + H2O <=> Glycolate + Hydrochloric acid (R05287, EC 3.8.1.3). Catalysed by haloacetate dehalogenase: L103DPR2_00588.
- trans-1,3-Dichloropropene => trans-3-Chloro-2-propene-1-ol. trans-1,3-Dichloropropene + H2O <=> trans-3-Chloro-2-propene-1-ol + Hydrochloric acid (R05367, EC 3.8.1.5). Catalysed by haloalkane dehalogenase: dhlA, dhmA.
- trans-3-Chloroallyl aldehyde => trans-3-Chloroacrylic acid. trans-3-Chloroallyl aldehyde + H2O <=> trans-3-Chloroacrylic acid + 2 H+ (R05237, EC 1.2.1.3). Catalysed by aldehyde dehydrogenase (NAD+): puuC.
- cis-1,3-Dichloropropene => cis-3-Chloro-2-propene-1-ol. cis-1,3-Dichloropropene + H2O <=> cis-3-Chloro-2-propene-1-ol + Hydrochloric acid (R05368, EC 3.8.1.5). Catalysed by haloalkane dehalogenase: dhlA, dhmA.
- cis-3-Chloroallyl aldehyde => cis-3-Chloroacrylic acid. cis-3-Chloroallyl aldehyde + H2O <=> cis-3-Chloroacrylic acid + 2 H+ (R05238, EC 1.2.1.3). Catalysed by aldehyde dehydrogenase (NAD+): puuC.

The pathway described above: Chloroalkane and chloroalkene degradation - Limnohabitans sp. 103DPR2
KEGG pathway lim00625
Class: Metabolism > Xenobiotics biodegradation and metabolism
